Enterobacter-Hormaechei (paromita98/RECONSTRUCTION-OF-GENOME-SCALE-METABOLIC-MODEL): glyphosate degradation II
Organism: Enterobacter hormaechei
5 reactions.

1. glycine:oxygen oxidoreductase (deaminating) (rxn00269_c0), EC 1.4.3.3
   H2O + O2 + Glycine => H2O2 + Glyoxalate + NH3  (cytosol)

2. D-alanine:oxygen oxidoreductase (deaminating) (rxn04092_c0), EC 1.4.3.3
   H2O + O2 + D-Alanine => Pyruvate + H2O2 + NH3  (cytosol)

3. sarcosine:oxygen oxidoreductase (deaminating) (rxn04093_c0), EC 1.4.3.3, 1.4.3.19
   H2O + O2 + Sarcosine => H2O2 + Glyoxalate + Methanamine  (cytosol)

4. N-ethylglycine:oxygen oxidoreductase (deaminating) (rxn04094_c0), EC 1.4.3.3, 1.4.3.19
   H2O + O2 + N-Ethylglycine => H2O2 + Glyoxalate + Ethylamine  (cytosol)

5. glycine oxidase (rxn23045_c0), EC 1.4.3.3, 1.4.3.19
   O2 + Glycine => H+ + H2O2 + Iminoglycine  (cytosol)